One subsystem of Generic genome-scale metabolic model of Homo sapiens (QuantitativeBiology/ai-hackathon-humangem), a genome-scale metabolic model of Homo sapiens: 23 reactions and 27 genes.

1. ATP:D-glyceraldehyde 3-phosphotransferase, EC 2.7.1.28
   ATP + glyceraldehyde => ADP + D-glyceraldehyde 3-phosphate + H+  (cytosol)
   Evidence: PMID 12125098

2. Aldehyde Reductase, EC 1.1.1.21
   D-glucitol + NAD+ <=> glucose + H+ + NADH  (cytosol)
   Evidence: PMID 9537432

3. D-Glucitol:NADP+ 1-oxidoreductase, EC 1.1.1.21
   D-glucitol + NADP+ <=> glucose + H+ + NADPH  (cytosol)
   Genes: AKR1B1

4. D-Glucitol:NAD+ 2-oxidoreductase, EC 1.1.1.14
   D-glucitol + NAD+ <=> fructose + H+ + NADH  (cytosol)
   Genes: SORD

5. ATP:D-fructose 1-phosphotransferase, EC 2.7.1.3
   ATP + fructose => ADP + fructose-1-phosphate + H+  (cytosol)
   Genes: KHK
   Evidence: PMID 2996495, 7833921

6. D-fructose 1-phosphate D-glyceraldehyde-3-phosphate-lyase, EC 4.1.2.13
   DHAP + glyceraldehyde <=> fructose-1-phosphate  (cytosol)
   Genes: ALDOC or ALDOB or ALDOA
   Evidence: PMID 5114731, 5655259, 6054986

7. fructose phosphorylation, EC 2.7.1.-
   ATP + fructose => ADP + fructose-3-phosphate + H+  (cytosol)
   Genes: FN3K or FGGY

8. ATP:D-fructose 6-phosphotransferase, EC 2.7.1.1
   ATP + fructose => ADP + fructose-6-phosphate + H+  (cytosol)
   Genes: HKDC1 or HK1 or HK2 or HK3
   Evidence: PMID 16906315, 7061426, 7150652, 8717435

9. 6-phosphofructo-2-kinase (fructose-6-phosphate), EC 2.7.1.105
   ATP + fructose-6-phosphate => ADP + fructose-2,6-bisphosphate + H+  (cytosol)
   Genes: PFKFB4 or PFKFB2 or PFKFB1 or PFKFB3
   Evidence: PMID 7506254, 7688733

10. beta-D-fructose-2,6-bisphosphate 2-phosphohydrolase, EC 3.1.3.46, 3.1.3.11
   fructose-2,6-bisphosphate + H2O => fructose-6-phosphate + Pi  (cytosol)
   Genes: TIGAR or PFKFB4 or PFKFB2 or PFKFB1 or PFKFB3
   Evidence: PMID 11245921, 12379646, 15170386, 15581487, 16316985, 2837207

11. D-mannose-6-phosphate aldose-ketose-isomerase, EC 5.3.1.8
   fructose-6-phosphate <=> mannose-6-phosphate  (cytosol)
   Genes: MPI
   Evidence: PMID 10571009, 12231825, 15033941, 2085314, 7702210, 8381960

12. D-mannose 6-phosphate 1,6-phosphomutase, EC 5.4.2.8
   mannose-6-phosphate => mannose-1-phosphate  (cytosol)
   Genes: PMM1 or PMM2
   Evidence: PMID 10593562, 12889654, 15361947

13. FAM20B glycosaminoglycan xylosylkinase (mannose-1-phosphate), EC 2.7.1.-
   ATP + mannose-1-phosphate => ADP + D-mannose-1,6-bisphosphate + H+  (cytosol)
   Genes: FAM20B
   Evidence: PMID 10085245

14. GDP:D-mannose-1-phosphate guanylyltransferase, EC 2.7.7.22, 2.7.7.13
   GDP + H+ + mannose-1-phosphate => GDP-mannose + Pi  (cytosol)
   Genes: GMPPA and GMPPB
   Evidence: PMID 13876695

15. GDP-alpha-D-mannose 4,6-hydro-lyase (GDP-4-dehydro-alpha-D-rhamnose-forming), EC 4.2.1.47
   GDP-mannose => GDP-4-dehydro-6-deoxy-D-mannose + H2O  (cytosol)
   Genes: GMDS
   Evidence: PMID 9893952

16. GDP-L-fucose:NADP+ 4-oxidoreductase (3,5-epimerizing), EC 1.1.1.271
   GDP-4-dehydro-6-deoxy-D-mannose + H+ + NADH => GDP-L-fucose + NAD+  (cytosol)
   Genes: GFUS
   Evidence: PMID 10410995, 2428310, 9603974

17. GDP-L-fucose:NADP+ 4-oxidoreductase (3,5-epimerizing), EC 1.1.1.271
   GDP-4-dehydro-6-deoxy-D-mannose + H+ + NADPH => GDP-L-fucose + NADP+  (cytosol)
   Genes: GFUS

18. GTP:alpha-D-mannose-1-phosphate guanylyltransferase, EC 2.7.7.13
   GTP + H+ + mannose-1-phosphate => GDP-mannose + PPi  (cytosol)
   Genes: GMPPA and GMPPB
   Evidence: PMID 10025667, 8549746, 9451026

19. FAM20B glycosaminoglycan xylosylkinase (D-glucitol), EC 2.7.1.-
   ATP + D-glucitol => ADP + H+ + sorbitol-3-phosphate  (cytosol)
   Genes: FAM20B
   Evidence: PMID 2211634

20. ATP:6-deoxy-L-galactose 1-phosphotransferase, EC 2.7.1.52
   6-deoxy-L-galactose + ATP <=> ADP + H+ + L-fucose-1-phosphate  (cytosol)
   Genes: FCSK
   Evidence: PMID 12056818, 12413479

21. GTP:beta-L-fucose-1-phosphate guanylyltransferase, EC 2.7.7.30
   GTP + H+ + L-fucose-1-phosphate => GDP-L-fucose + PPi  (cytosol)
   Genes: FPGT
   Evidence: PMID 5646162, 6251080

22. L-fucose aldose-ketose-isomerase, EC 5.3.1.25
   6-deoxy-L-galactose => L-fuculose  (cytosol)
   Evidence: PMID 457669, 5050937

23. ATP:D-mannose 6-phosphotransferase, EC 2.7.1.1
   ATP + mannose => ADP + H+ + mannose-6-phosphate  (cytosol)
   Genes: HKDC1 or HK1 or HK2 or HK3
   Evidence: PMID 16906315, 7061426, 7150652, 8717435

Genes: PFKFB4, PFKFB2, PFKFB1, PFKFB3, KHK, SORD, AKR1B1, FAM20B, FN3K, FGGY, HKDC1, HK1, HK2, HK3, ALDOC, ALDOB, ALDOA, MPI, PMM1, PMM2, GMPPA, GMPPB, GMDS, GFUS, FPGT, FCSK, TIGAR

Subsystem: Fructose and mannose metabolism